One subsystem of Fluoroquinolone-degrading microbial community (Dengtongchu/Community_gsmm), a genome-scale metabolic model of an organism or community that the file does not name: 90 reactions and 54 genes.
The model file names no subsystems; reactions are grouped by the subsystem or pathway that their identifiers have in BiGG, VMH, KEGG or MetaCyc, so a group may be only a fragment of its pathway.

1. 4-Aminobutyraldehyde:NAD+ oxidoreductase, EC 1.2.1.3
   4-Aminobutanal + H2O + NADP+ ⇌ 4-Aminobutanoate + 2 H+ + NADPH  (cytosol)

2. Aminobutyraldehyde dehydrogenase, EC 1.2.1.-, 1.2.1.19, 1.2.1.3
   4-Aminobutanal + H2O + NAD+ → 4-Aminobutanoate + 2 H+ + NADH  (cytosol)
   Genes: G_MEX5219566_1 [MEX5219566_1_Nitrospira_sp__isolate_NOB03]

3. Acetylornithine deacetylase, EC 3.5.1.14, 3.5.1.16
   N2-Acetyl-L-ornithine + H2O → Acetate + Ornithine  (cytosol)
   Genes: G_MEX5219929_1 [MEX5219929_1_Nitrospira_sp__isolate_NOB03]

4. Ornithine carbamoyltransferase, EC 2.1.3.3
   Carbamoyl phosphate + Ornithine ⇌ L-Citrulline + H+ + Phosphate  (cytosol)
   Genes: G_MEX5217968_1 [MEX5217968_1_Nitrospira_sp__isolate_NOB03]

5. Ornithine carbamoyltransferase, EC 2.1.3.3
   Carbamoyl phosphate + L Ornithine ⇌ L-Citrulline + H+ + Phosphate  (cytosol)
   Genes: G_MEX5217968_1 [MEX5217968_1_Nitrospira_sp__isolate_NOB03]

6. Ornithine transaminase, EC 2.6.1.13
   2-Oxoglutarate + Ornithine ⇌ L-Glutamate 5-semialdehyde + L-Glutamate  (cytosol)
   Genes: G_MEX5217967_1 [MEX5217967_1_Nitrospira_sp__isolate_NOB03]

7. PUTA3, EC 1.2.1.88, 1.5.1.12
   L-Glutamate 5-semialdehyde + H2O + NAD+ → L-Glutamate + 2 H+ + NADH  (cytosol)
   Genes: G_MEX5219626_1 [MEX5219626_1_Nitrospira_sp__isolate_NOB03]

8. N-acetylglutamate synthase, EC 2.3.1.1
   Acetyl-CoA + L-Glutamate → N-Acetyl-L-glutamate + CoA + H+  (cytosol)
   Genes: G_MEX5216378_1 [MEX5216378_1_Nitrospira_sp__isolate_NOB03]

9. Acetylglutamate kinase, EC 2.7.2.8
   N-Acetyl-L-glutamate + ATP → N-Acetyl-L-glutamyl 5-phosphate + ADP  (cytosol)
   Genes: G_MEX5219795_1 [MEX5219795_1_Nitrospira_sp__isolate_NOB03]

10. N-acetyl-g-glutamyl-phosphate reductase, EC 1.2.1.38
   N-Acetyl-L-glutamate 5-semialdehyde + NADP+ + Phosphate ⇌ N-Acetyl-L-glutamyl 5-phosphate + H+ + NADPH  (cytosol)
   Genes: G_MEX5216377_1 [MEX5216377_1_Nitrospira_sp__isolate_NOB03]

11. Ornithine transacetylase, EC 2.3.1.35
   N2-Acetyl-L-ornithine + L-Glutamate ⇌ N-Acetyl-L-glutamate + Ornithine  (cytosol)
   Genes: G_MEX5216378_1 [MEX5216378_1_Nitrospira_sp__isolate_NOB03]

12. Acetylornithine transaminase, EC 2.6.1.11
   N2-Acetyl-L-ornithine + 2-Oxoglutarate ⇌ N-Acetyl-L-glutamate 5-semialdehyde + L-Glutamate  (cytosol)
   Genes: G_MEX5217967_1 [MEX5217967_1_Nitrospira_sp__isolate_NOB03]

13. Glutamate 5-kinase, EC 2.7.2.11
   ATP + L-Glutamate → ADP + L-Glutamate 5-phosphate  (cytosol)
   Genes: G_MEX5216971_1 [MEX5216971_1_Nitrospira_sp__isolate_NOB03] or G_MEX5219227_1 [MEX5219227_1_Nitrospira_sp__isolate_NOB03]

14. Glutamate-5-semialdehyde dehydrogenase, EC 1.2.1.41
   L-Glutamate 5-phosphate + H+ + NADPH → L-Glutamate 5-semialdehyde + NADP+ + Phosphate  (cytosol)
   Genes: G_MEX5216433_1 [MEX5216433_1_Nitrospira_sp__isolate_NOB03] or G_MEX5216478_1 [MEX5216478_1_Nitrospira_sp__isolate_NOB03]

15. Arginine decarboxylase, EC 4.1.1.19
   L-Arginine + H+ → Agmatine + CO2  (cytosol)
   Genes: G_MEX5217443_1 [MEX5217443_1_Nitrospira_sp__isolate_NOB03]

16. Agmatine deaminase, EC 3.5.3.12
   Agmatine + H2O → N-Carbamoylputrescine + Ammonium  (cytosol)

17. Agmatinase, EC 3.5.3.11
   Agmatine + H2O → Putrescine + Urea  (cytosol)
   Genes: G_MEX5217442_1 [MEX5217442_1_Nitrospira_sp__isolate_NOB03]

18. Putrescine acetyltransferase, EC 2.3.1.57
   Acetyl-CoA + Putrescine → N Acetylputrescine + CoA + H+  (cytosol)

19. N acetylputrescine oxygen oxireductase  deaminating, EC 1.4.3.4
   N Acetylputrescine + H2O + O2 → Hydrogen peroxide + N4 Acetylaminobutanal + Ammonium  (cytosol)
   Genes: G_MEX5220032_1 [MEX5220032_1_Nitrospira_sp__isolate_NOB03]

20. N4 AcetylaminobutanalNAD oxidoreductase, EC 1.2.1.3
   H2O + N4 Acetylaminobutanal + NAD+ → 4 Acetamidobutanoate + 2 H+ + NADH  (cytosol)
   Genes: G_MEX5217850_1 [MEX5217850_1_Nitrospira_sp__isolate_NOB03]

21. 4 acetamidobutyrate deacetylase, EC 3.5.1.63
   4 Acetamidobutanoate + H2O → 4-Aminobutanoate + Acetate  (cytosol)

22. Urea carboxylase, EC 6.3.4.6
   ATP + Bicarbonate + Urea ⇌ ADP + Allophanate + H+ + Phosphate  (cytosol)
   Genes: G_MEX5216909_1 [MEX5216909_1_Nitrospira_sp__isolate_NOB03]

23. Allophanate hydrolase, EC 3.5.1.54
   Allophanate + H2O + 3 H+ → 2 CO2 + 2 Ammonium  (cytosol)
   Genes: G_MEX5216907_1 [MEX5216907_1_Nitrospira_sp__isolate_NOB03] and G_MEX5216909_1 [MEX5216909_1_Nitrospira_sp__isolate_NOB03]

24. Gamma-glutamyl-gamma aminobutyric acid dehydrogenase, EC 1.2.1.-
   Gamma-glutamyl-gamma-butyraldehyde + H2O + NADP+ ⇌ Gamma-glutamyl-gamma aminobutyric acid + 2 H+ + NADPH  (cytosol)

25. Gamma-glutamyl-gamma-aminobutyric acid hydrolase, EC 3.5.1.94
   Gamma-glutamyl-gamma aminobutyric acid + H2O → 4-Aminobutanoate + L-Glutamate  (cytosol)
   Genes: G_MEX5218297_1 [MEX5218297_1_Nitrospira_sp__isolate_NOB03]

26. L hydroxyproline reductase  NAD, EC 1.5.1.12, 1.5.1.2
   L 1 Pyrroline 3 hydroxy 5 carboxylate + 2 H+ + NADH → Trans 4 Hydroxy L proline + NAD+  (cytosol)
   Genes: G_MEX5218200_1 [MEX5218200_1_Nitrospira_sp__isolate_NOB03]

27. L hydroxyproline reductase  NADP, EC 1.5.1.12, 1.5.1.2
   L 1 Pyrroline 3 hydroxy 5 carboxylate + 2 H+ + NADPH ⇌ Trans 4 Hydroxy L proline + NADP+  (cytosol)
   Genes: G_MEX5218200_1 [MEX5218200_1_Nitrospira_sp__isolate_NOB03]

28. Ornithine transaminase, EC 2.6.1.13
   2-Oxoglutarate + L Ornithine → L-Glutamate 5-semialdehyde + L-Glutamate  (cytosol)

29. L-1-pyrroline-3-hydroxy-5-carboxylate dehydrogenase, EC 1.2.1.88, 1.5.1.12
   L 1 Pyrroline 3 hydroxy 5 carboxylate + 2 H2O + NAD+ → L erythro 4 Hydroxyglutamate + H+ + NADH  (cytosol)
   Genes: G_MEX5219626_1 [MEX5219626_1_Nitrospira_sp__isolate_NOB03]

30. Acetylornithine deacetylase, EC 3.5.1.14, 3.5.1.16
   N2-Acetyl-L-ornithine + H2O → Acetate + Ornithine  (cytosol)

31. Ornithine carbamoyltransferase, EC 2.1.3.3
   Carbamoyl phosphate + Ornithine ⇌ L-Citrulline + H+ + Phosphate  (cytosol)
   Genes: G_MEX5212954_1 [MEX5212954_1_Nitrospiraceae_bacterium_isolate_NOB01]

32. Ornithine carbamoyltransferase, EC 2.1.3.3
   Carbamoyl phosphate + L Ornithine ⇌ L-Citrulline + H+ + Phosphate  (cytosol)
   Genes: G_MEX5212954_1 [MEX5212954_1_Nitrospiraceae_bacterium_isolate_NOB01]

33. Ornithine transaminase, EC 2.6.1.13
   2-Oxoglutarate + Ornithine ⇌ L-Glutamate 5-semialdehyde + L-Glutamate  (cytosol)
   Genes: G_MEX5212955_1 [MEX5212955_1_Nitrospiraceae_bacterium_isolate_NOB01]

34. PUTA3, EC 1.2.1.88, 1.5.1.12
   L-Glutamate 5-semialdehyde + H2O + NAD+ → L-Glutamate + 2 H+ + NADH  (cytosol)
   Genes: G_MEX5214856_1 [MEX5214856_1_Nitrospiraceae_bacterium_isolate_NOB01]

35. N-acetylglutamate synthase, EC 2.3.1.1
   Acetyl-CoA + L-Glutamate → N-Acetyl-L-glutamate + CoA + H+  (cytosol)
   Genes: G_MEX5213566_1 [MEX5213566_1_Nitrospiraceae_bacterium_isolate_NOB01]

36. Acetylglutamate kinase, EC 2.7.2.8
   N-Acetyl-L-glutamate + ATP → N-Acetyl-L-glutamyl 5-phosphate + ADP  (cytosol)
   Genes: G_MEX5214284_1 [MEX5214284_1_Nitrospiraceae_bacterium_isolate_NOB01] or G_MEX5215758_1 [MEX5215758_1_Nitrospiraceae_bacterium_isolate_NOB01]

37. N-acetyl-g-glutamyl-phosphate reductase, EC 1.2.1.38
   N-Acetyl-L-glutamate 5-semialdehyde + NADP+ + Phosphate ⇌ N-Acetyl-L-glutamyl 5-phosphate + H+ + NADPH  (cytosol)
   Genes: G_MEX5213567_1 [MEX5213567_1_Nitrospiraceae_bacterium_isolate_NOB01]

38. Ornithine transacetylase, EC 2.3.1.35
   N2-Acetyl-L-ornithine + L-Glutamate ⇌ N-Acetyl-L-glutamate + Ornithine  (cytosol)
   Genes: G_MEX5213566_1 [MEX5213566_1_Nitrospiraceae_bacterium_isolate_NOB01]

39. Ornithine transacetylase, EC 2.3.1.35
   N2-Acetyl-L-ornithine + L-Glutamate ⇌ N-Acetyl-L-glutamate + L Ornithine  (cytosol)
   Genes: G_MEX5213566_1 [MEX5213566_1_Nitrospiraceae_bacterium_isolate_NOB01]

40. Acetylornithine transaminase, EC 2.6.1.11
   N2-Acetyl-L-ornithine + 2-Oxoglutarate ⇌ N-Acetyl-L-glutamate 5-semialdehyde + L-Glutamate  (cytosol)
   Genes: G_MEX5212955_1 [MEX5212955_1_Nitrospiraceae_bacterium_isolate_NOB01]

41. Glutamate 5-kinase, EC 2.7.2.11
   ATP + L-Glutamate → ADP + L-Glutamate 5-phosphate  (cytosol)
   Genes: G_MEX5213019_1 [MEX5213019_1_Nitrospiraceae_bacterium_isolate_NOB01]

42. Glutamate-5-semialdehyde dehydrogenase, EC 1.2.1.41
   L-Glutamate 5-phosphate + H+ + NADPH → L-Glutamate 5-semialdehyde + NADP+ + Phosphate  (cytosol)
   Genes: G_MEX5213484_1 [MEX5213484_1_Nitrospiraceae_bacterium_isolate_NOB01] or G_MEX5213541_1 [MEX5213541_1_Nitrospiraceae_bacterium_isolate_NOB01]

43. Arginine decarboxylase, EC 4.1.1.19
   L-Arginine + H+ → Agmatine + CO2  (cytosol)
   Genes: G_MEX5213328_1 [MEX5213328_1_Nitrospiraceae_bacterium_isolate_NOB01]

44. Agmatine deaminase, EC 3.5.3.12
   Agmatine + H2O → N-Carbamoylputrescine + Ammonium  (cytosol)
   Genes: G_MEX5212756_1 [MEX5212756_1_Nitrospiraceae_bacterium_isolate_NOB01]

45. Agmatinase, EC 3.5.3.11
   Agmatine + H2O → Putrescine + Urea  (cytosol)
   Genes: G_MEX5213327_1 [MEX5213327_1_Nitrospiraceae_bacterium_isolate_NOB01]

46. Putrescine acetyltransferase, EC 2.3.1.57
   Acetyl-CoA + Putrescine → N Acetylputrescine + CoA + H+  (cytosol)

47. N acetylputrescine oxygen oxireductase  deaminating, EC 1.4.3.4
   N Acetylputrescine + H2O + O2 → Hydrogen peroxide + N4 Acetylaminobutanal + Ammonium  (cytosol)
   Genes: G_MEX5215406_1 [MEX5215406_1_Nitrospiraceae_bacterium_isolate_NOB01]

48. N4 AcetylaminobutanalNAD oxidoreductase, EC 1.2.1.3
   H2O + N4 Acetylaminobutanal + NAD+ → 4 Acetamidobutanoate + 2 H+ + NADH  (cytosol)
   Genes: G_MEX5215978_1 [MEX5215978_1_Nitrospiraceae_bacterium_isolate_NOB01]

49. 4 acetamidobutyrate deacetylase, EC 3.5.1.63
   4 Acetamidobutanoate + H2O → 4-Aminobutanoate + Acetate  (cytosol)

50. Gamma-glutamyl-gamma-aminobutyric acid hydrolase, EC 3.5.1.94
   Gamma-glutamyl-gamma aminobutyric acid + H2O → 4-Aminobutanoate + L-Glutamate  (cytosol)
   Genes: G_MEX5214262_1 [MEX5214262_1_Nitrospiraceae_bacterium_isolate_NOB01]

51. L hydroxyproline reductase  NAD, EC 1.5.1.12, 1.5.1.2
   L 1 Pyrroline 3 hydroxy 5 carboxylate + 2 H+ + NADH → Trans 4 Hydroxy L proline + NAD+  (cytosol)
   Genes: G_MEX5214846_1 [MEX5214846_1_Nitrospiraceae_bacterium_isolate_NOB01]

52. L hydroxyproline reductase  NADP, EC 1.5.1.12, 1.5.1.2
   L 1 Pyrroline 3 hydroxy 5 carboxylate + 2 H+ + NADPH ⇌ Trans 4 Hydroxy L proline + NADP+  (cytosol)
   Genes: G_MEX5214846_1 [MEX5214846_1_Nitrospiraceae_bacterium_isolate_NOB01]

53. L-1-pyrroline-3-hydroxy-5-carboxylate dehydrogenase, EC 1.2.1.88, 1.5.1.12
   L 1 Pyrroline 3 hydroxy 5 carboxylate + 2 H2O + NAD+ → L erythro 4 Hydroxyglutamate + H+ + NADH  (cytosol)
   Genes: G_MEX5214856_1 [MEX5214856_1_Nitrospiraceae_bacterium_isolate_NOB01]

54. Acetylornithine transaminase, EC 2.6.1.11
   N2-Acetyl-L-ornithine + 2-Oxoglutarate ⇌ N-Acetyl-L-glutamate 5-semialdehyde + L-Glutamate  (cytosol)
   Genes: G_MEX5280521_1 [MEX5280521_1_Nitrospiraceae_bacterium_isolate_NOB02]

55. N-acetyl-g-glutamyl-phosphate reductase, EC 1.2.1.38
   N-Acetyl-L-glutamate 5-semialdehyde + NADP+ + Phosphate ⇌ N-Acetyl-L-glutamyl 5-phosphate + H+ + NADPH  (cytosol)
   Genes: G_MEX5283850_1 [MEX5283850_1_Nitrospiraceae_bacterium_isolate_NOB02]

56. Glutamate 5-kinase, EC 2.7.2.11
   ATP + L-Glutamate → ADP + L-Glutamate 5-phosphate  (cytosol)
   Genes: G_MEX5280675_1 [MEX5280675_1_Nitrospiraceae_bacterium_isolate_NOB02]

57. Glutamate-5-semialdehyde dehydrogenase, EC 1.2.1.41
   L-Glutamate 5-phosphate + H+ + NADPH → L-Glutamate 5-semialdehyde + NADP+ + Phosphate  (cytosol)
   Genes: G_MEX5283694_1 [MEX5283694_1_Nitrospiraceae_bacterium_isolate_NOB02] or G_MEX5283887_1 [MEX5283887_1_Nitrospiraceae_bacterium_isolate_NOB02]

58. Ornithine transaminase, EC 2.6.1.13
   2-Oxoglutarate + Ornithine ⇌ L-Glutamate 5-semialdehyde + L-Glutamate  (cytosol)
   Genes: G_MEX5280521_1 [MEX5280521_1_Nitrospiraceae_bacterium_isolate_NOB02]

59. PUTA3, EC 1.2.1.88, 1.5.1.12
   L-Glutamate 5-semialdehyde + H2O + NAD+ → L-Glutamate + 2 H+ + NADH  (cytosol)
   Genes: G_MEX5281891_1 [MEX5281891_1_Nitrospiraceae_bacterium_isolate_NOB02]

60. Ornithine transacetylase, EC 2.3.1.35
   N2-Acetyl-L-ornithine + L-Glutamate ⇌ N-Acetyl-L-glutamate + Ornithine  (cytosol)
   Genes: G_MEX5283851_1 [MEX5283851_1_Nitrospiraceae_bacterium_isolate_NOB02]

61. Ornithine carbamoyltransferase, EC 2.1.3.3
   Carbamoyl phosphate + Ornithine ⇌ L-Citrulline + H+ + Phosphate  (cytosol)
   Genes: G_MEX5280520_1 [MEX5280520_1_Nitrospiraceae_bacterium_isolate_NOB02]

62. Ornithine carbamoyltransferase, EC 2.1.3.3
   Carbamoyl phosphate + L Ornithine ⇌ L-Citrulline + H+ + Phosphate  (cytosol)
   Genes: G_MEX5280520_1 [MEX5280520_1_Nitrospiraceae_bacterium_isolate_NOB02]

63. Arginine decarboxylase, EC 4.1.1.19
   L-Arginine + H+ → Agmatine + CO2  (cytosol)
   Genes: G_MEX5281177_1 [MEX5281177_1_Nitrospiraceae_bacterium_isolate_NOB02]

64. Agmatine deaminase, EC 3.5.3.12
   Agmatine + H2O → N-Carbamoylputrescine + Ammonium  (cytosol)
   Genes: G_MEX5280990_1 [MEX5280990_1_Nitrospiraceae_bacterium_isolate_NOB02]

65. Gamma-glutamyl-gamma-aminobutyric acid hydrolase, EC 3.5.1.94
   Gamma-glutamyl-gamma aminobutyric acid + H2O → 4-Aminobutanoate + L-Glutamate  (cytosol)
   Genes: G_MEX5281325_1 [MEX5281325_1_Nitrospiraceae_bacterium_isolate_NOB02]

66. L hydroxyproline reductase  NAD, EC 1.5.1.12, 1.5.1.2
   L 1 Pyrroline 3 hydroxy 5 carboxylate + 2 H+ + NADH → Trans 4 Hydroxy L proline + NAD+  (cytosol)
   Genes: G_MEX5284012_1 [MEX5284012_1_Nitrospiraceae_bacterium_isolate_NOB02]

67. L hydroxyproline reductase  NADP, EC 1.5.1.12, 1.5.1.2
   L 1 Pyrroline 3 hydroxy 5 carboxylate + 2 H+ + NADPH ⇌ Trans 4 Hydroxy L proline + NADP+  (cytosol)
   Genes: G_MEX5284012_1 [MEX5284012_1_Nitrospiraceae_bacterium_isolate_NOB02]

68. Ornithine transaminase, EC 2.6.1.13
   2-Oxoglutarate + L Ornithine → L-Glutamate 5-semialdehyde + L-Glutamate  (cytosol)

69. L-1-pyrroline-3-hydroxy-5-carboxylate dehydrogenase, EC 1.2.1.88, 1.5.1.12
   L 1 Pyrroline 3 hydroxy 5 carboxylate + 2 H2O + NAD+ → L erythro 4 Hydroxyglutamate + H+ + NADH  (cytosol)
   Genes: G_MEX5281891_1 [MEX5281891_1_Nitrospiraceae_bacterium_isolate_NOB02]

70. 4HGLSD, EC 1.2.1.88
   L 4 Hydroxyglutamate semialdehyde + H2O + NAD+ ⇌ L erythro 4 Hydroxyglutamate + 2 H+ + NADH  (cytosol)

71. PHCHGS
   L 1 Pyrroline 3 hydroxy 5 carboxylate + H2O + H+ ⇌ L 4 Hydroxyglutamate semialdehyde  (cytosol)

72. Putrescine acetyltransferase, EC 2.3.1.57
   Acetyl-CoA + Putrescine → N Acetylputrescine + CoA + H+  (cytosol)

73. N acetylputrescine oxygen oxireductase  deaminating, EC 1.4.3.4
   N Acetylputrescine + H2O + O2 → Hydrogen peroxide + N4 Acetylaminobutanal + Ammonium  (cytosol)
   Genes: G_MEX5283701_1 [MEX5283701_1_Nitrospiraceae_bacterium_isolate_NOB02]

74. N4 AcetylaminobutanalNAD oxidoreductase, EC 1.2.1.3
   H2O + N4 Acetylaminobutanal + NAD+ → 4 Acetamidobutanoate + 2 H+ + NADH  (cytosol)
   Genes: G_MEX5283520_1 [MEX5283520_1_Nitrospiraceae_bacterium_isolate_NOB02]

75. 4 acetamidobutyrate deacetylase, EC 3.5.1.63
   4 Acetamidobutanoate + H2O → 4-Aminobutanoate + Acetate  (cytosol)

76. Urea carboxylase, EC 6.3.4.6
   ATP + Bicarbonate + Urea ⇌ ADP + Allophanate + H+ + Phosphate  (cytosol)
   Genes: G_MEX5283688_1 [MEX5283688_1_Nitrospiraceae_bacterium_isolate_NOB02]

77. Allophanate hydrolase, EC 3.5.1.54
   Allophanate + H2O + 3 H+ → 2 CO2 + 2 Ammonium  (cytosol)
   Genes: G_MEX5283688_1 [MEX5283688_1_Nitrospiraceae_bacterium_isolate_NOB02] and G_MEX5283690_1 [MEX5283690_1_Nitrospiraceae_bacterium_isolate_NOB02]

78. Pyrroline-5-carboxylate reductase, EC 1.5.1.2
   1-Pyrroline-5-carboxylate + 2 H+ + NADPH → NADP+ + L-Proline  (cytosol)
   Genes: G_MEX5218200_1 [MEX5218200_1_Nitrospira_sp__isolate_NOB03]

79. Proline oxidase (L-proline, NADP), EC 1.5.1.2
   NADP+ + L-Proline → 1-Pyrroline-5-carboxylate + 2 H+ + NADPH  (cytosol)
   Genes: G_MEX5219626_1 [MEX5219626_1_Nitrospira_sp__isolate_NOB03]

80. Pyrroline-5-carboxylate reductase(nadh), EC 1.5.1.2, 1.5.99.8
   1-Pyrroline-5-carboxylate + 2 H+ + NADH → NAD+ + L-Proline  (cytosol)
   Genes: G_MEX5218200_1 [MEX5218200_1_Nitrospira_sp__isolate_NOB03]

81. Proline dehydrogenase, EC 1.5.-.-, 1.5.99.8
   FAD + L-Proline → 1-Pyrroline-5-carboxylate + FADH2 + H+  (cytosol)
   Genes: G_MEX5219626_1 [MEX5219626_1_Nitrospira_sp__isolate_NOB03]

82. Pyrroline-5-carboxylate reductase, EC 1.5.1.2
   1-Pyrroline-5-carboxylate + 2 H+ + NADPH → NADP+ + L-Proline  (cytosol)
   Genes: G_MEX5214846_1 [MEX5214846_1_Nitrospiraceae_bacterium_isolate_NOB01]

83. Proline oxidase (L-proline, NADP), EC 1.5.1.2
   NADP+ + L-Proline → 1-Pyrroline-5-carboxylate + 2 H+ + NADPH  (cytosol)
   Genes: G_MEX5214856_1 [MEX5214856_1_Nitrospiraceae_bacterium_isolate_NOB01]

84. Pyrroline-5-carboxylate reductase(nadh), EC 1.5.1.2, 1.5.99.8
   1-Pyrroline-5-carboxylate + 2 H+ + NADH → NAD+ + L-Proline  (cytosol)
   Genes: G_MEX5214846_1 [MEX5214846_1_Nitrospiraceae_bacterium_isolate_NOB01]

85. Prolyl 4-hydroxylase, EC 1.14.11.2
   2-Oxoglutarate + O2 + L-Proline → Trans 4 Hydroxy L proline + CO2 + Succinate  (cytosol)

86. Proline dehydrogenase, EC 1.5.-.-, 1.5.99.8
   FAD + L-Proline → 1-Pyrroline-5-carboxylate + FADH2 + H+  (cytosol)
   Genes: G_MEX5214856_1 [MEX5214856_1_Nitrospiraceae_bacterium_isolate_NOB01]

87. Pyrroline-5-carboxylate reductase, EC 1.5.1.2
   1-Pyrroline-5-carboxylate + 2 H+ + NADPH → NADP+ + L-Proline  (cytosol)
   Genes: G_MEX5284012_1 [MEX5284012_1_Nitrospiraceae_bacterium_isolate_NOB02]

88. Proline oxidase (L-proline, NADP), EC 1.5.1.2
   NADP+ + L-Proline → 1-Pyrroline-5-carboxylate + 2 H+ + NADPH  (cytosol)
   Genes: G_MEX5281891_1 [MEX5281891_1_Nitrospiraceae_bacterium_isolate_NOB02]

89. Pyrroline-5-carboxylate reductase(nadh), EC 1.5.1.2, 1.5.99.8
   1-Pyrroline-5-carboxylate + 2 H+ + NADH → NAD+ + L-Proline  (cytosol)
   Genes: G_MEX5282047_1 [MEX5282047_1_Nitrospiraceae_bacterium_isolate_NOB02] or G_MEX5284012_1 [MEX5284012_1_Nitrospiraceae_bacterium_isolate_NOB02]

90. Proline dehydrogenase, EC 1.5.-.-, 1.5.99.8
   FAD + L-Proline → 1-Pyrroline-5-carboxylate + FADH2 + H+  (cytosol)
   Genes: G_MEX5281891_1 [MEX5281891_1_Nitrospiraceae_bacterium_isolate_NOB02]

Subsystem: Arginine and proline metabolism